2173.0 (lanl/friendlyNets): Pantothenate and CoA biosynthesis
Organism: Methanobrevibacter smithii
9 reactions and 7 genes.
The model file names no subsystems; reactions are grouped by the subsystem or pathway that their identifiers have in BiGG, VMH, KEGG or MetaCyc, so a group may be only a fragment of its pathway.

reaction | equation | compartment | EC | gene rule | PMID
(R)-4'-Phosphopantothenate:L-cysteine ligase | CTP + L-Cysteine + 4-phosphopantothenate → (R)-4'-Phosphopantothenoyl-L-cysteine + PPi + CMP + 2 H+ | cytosol | 6.3.2.5 | BDF82674.1 | -
N-[(R)-4'-Phosphopantothenoyl]-L-cysteine carboxy-lyase | H+ + (R)-4'-Phosphopantothenoyl-L-cysteine → CO2 + Phosphopantetheine | cytosol | 4.1.1.36 | BDF82675.1 | -
ATP:pantetheine-4'-phosphate adenylyltransferase | Phosphopantetheine + ATP → PPi + Dephospho-CoA | cytosol | 2.7.7.3 | BDF82405.1 | -
ATP:dephospho-CoA 3'-phosphotransferase | Dephospho-CoA + ATP → ADP + CoA + H+ | cytosol | 2.7.1.24 | BDF81923.1 | -
2,3-Dihydroxy-3-methylbutanoate hydro-lyase | 2,3-Dihydroxy-isovalerate → 3-Methyl-2-oxobutanoate + H2O | cytosol | 4.2.1.9 | BDF82871.1 | -
(R)-4'-Phosphopantothenate:L-cysteine ligase | ATP + L-Cysteine + 4-phosphopantothenate → PPi + AMP + 2 H+ + (R)-4'-Phosphopantothenoyl-L-cysteine | cytosol | 6.3.2.5, 6.3.2.51 | BDF82674.1 | -
(R)-Pantoate:NADP+ 2-oxidoreductase | Pantoate + NADP ⇌ 2-Dehydropantoate + NADPH + H+ | cytosol | 1.1.1.169 | BDF82026.1 | -
ATP:(R)-pantoate 4-phosphotransferase | ATP + Pantoate → (2R)-2-hydroxy-3,3-dimethyl-4-(phosphonatooxy)butanoate + ADP + H+ | cytosol | 2.7.1.169 | BDF82001.1 | -
CoA:apo-[acyl-carrier-protein] pantetheinephosphotransferase | CoA + apo-ACP → Adenosine 3-5-bisphosphate + ACP | cytosol | 2.7.8.-, 2.7.8.7 | - | -